Pathway: Sulfur cycle - Enterococcus raffinosus
KEGG pathway eraf01320
Organism: Enterococcus raffinosus (Prokaryotes > Bacteria > Bacilli > Enterococcus)
Projected from a reference pathway through KEGG orthologs, so not all of it need apply to this organism.
Class: Pathway map

Sulfur is one of the six most common chemical elements CHNOPS that constitute living organisms. This map shows a biogeochemical cycle of sulfur compounds and how different microorganisms are responsible for chemical transformations under different environments including atmospheric, hydrospheric and lithospheric environments. Details of chemical reactions and responsible enzymes are shown in map00920 for Sulfur metabolism. Here chemical transformations are represented by KEGG modules, including sulfur reduction from elemental sulfur to hydrogen sulfide by sulfur-reducing bacteria and archaea, sulfide oxidation from hydrogen sulfide to elemental sulfur by sulfur-oxidizing phototrophs, sulfur oxidataion from thiosulfate to sulfate by sulfur-oxidizing chemotrophs, dissimilatory sulfate reduction by sulfate-reducing bacteria and archaea, and assimilatory sulfate reduction by both prokaryotes and eukaryotes excluding animals.

## Reactions
* Hydrogen sulfide => L-Cysteine. O-Acetyl-L-serine + Hydrogen sulfide <=> L-Cysteine + Acetate (R00897, EC 2.5.1.47). Catalysed by cysteine synthase: cysK (J9537_08265), J9537_13730.

## Modules complete in this genome
* Cysteine biosynthesis, serine => cysteine (M00021)
